One subsystem of 24_shewanella_putrefaciens_gca_003315425 (hariszaf/metabolic_toy_model), a genome-scale metabolic model of an organism or community that the file does not name: 5 reactions and 5 genes.
The model file names no subsystems; reactions are grouped by the subsystem or pathway that their identifiers have in BiGG, VMH, KEGG or MetaCyc, so a group may be only a fragment of its pathway.

- H2O + Glycerophosphocholine → H+ + Glycerol-3-phosphate + Choline in the cytosol. sn-Glycero-3-phosphocholine glycerophosphohydrolase (EC 3.1.4.2, 3.1.4.46), encoded by ENSB:M_LJoqfRUDuHZ8g or ENSB:aYas6p5wnBVOeiw or ENSB:iEYiuZ-lTvMD9Kj.
- NADP + Glycerol-3-phosphate ⇌ NADPH + H+ + Glycerone-phosphate in the cytosol. sn-Glycerol-3-phosphate:NADP+ 2-oxidoreductase (EC 1.1.1.94), encoded by ENSB:bvbgNSbEX6VonUT.
- NAD + Glycerol-3-phosphate ⇌ NADH + H+ + Glycerone-phosphate in the cytosol. sn-Glycerol-3-phosphate:NAD+ 2-oxidoreductase (EC 1.1.1.8, 1.1.1.94), encoded by ENSB:bvbgNSbEX6VonUT.
- FAD + H+ + Glycerol-3-phosphate ⇌ Glycerone-phosphate + FADH2 in the cytosol. sn-Glycerol-3-phosphate:(acceptor) 2-oxidoreductase (EC 1.1.5.3, 1.1.99.5), encoded by ENSB:c20U1Dz6HYaU_Zw.
- H2O + Glycerophosphoethanolamine → H+ + Glycerol-3-phosphate + Aminoethanol in the cytosol. sn-Glycero-3-phosphoethanolamine glycerophosphohydrolase (EC 3.1.4.2, 3.1.4.46), encoded by ENSB:M_LJoqfRUDuHZ8g or ENSB:aYas6p5wnBVOeiw or ENSB:iEYiuZ-lTvMD9Kj.

Genes: ENSB:bvbgNSbEX6VonUT, ENSB:M_LJoqfRUDuHZ8g, ENSB:aYas6p5wnBVOeiw, ENSB:iEYiuZ-lTvMD9Kj, ENSB:c20U1Dz6HYaU_Zw

Subsystem: Glycerophospholipid metabolism